One subsystem of AGORA2 Escherichia coli P0301867 13, a genome-scale metabolic model of Escherichia coli P0301867 13, version 2.01: 1141 reactions (part 5 of 5).

925. SKF 104557 Carbamyl Glucuronide diffusion extracellular to periplasm
   SKF 104557 Carbamyl Glucuronide [extracellular space] <=> SKF 104557 Carbamyl Glucuronide [periplasm]

926. Glucuronate transport in via proton symport SKF 104557 Carbamyl Glucuronide, periplasmatic
   H+ [periplasm] + SKF 104557 Carbamyl Glucuronide [periplasm] => H+ [cytosol] + SKF 104557 Carbamyl Glucuronide [cytosol]

927. beta-glucuronidase reaction product export SKF 104557  (N-Despropyl Ropinirole), periplasmatic
   SKF 104557 (N-Despropyl Ropinirole) [cytosol] => SKF 104557 (N-Despropyl Ropinirole) [periplasm]

928. SKF 104557  (N-Despropyl Ropinirole) diffusion extracellular to periplasm
   SKF 104557 (N-Despropyl Ropinirole) [extracellular space] <=> SKF 104557 (N-Despropyl Ropinirole) [periplasm]

929. SKF 96990 Glucuronide diffusion extracellular to periplasm
   SKF 96990 Glucuronide [extracellular space] <=> SKF 96990 Glucuronide [periplasm]

930. Glucuronate transport in via proton symport SKF 96990 Glucuronide, periplasmatic
   H+ [periplasm] + SKF 96990 Glucuronide [periplasm] => H+ [cytosol] + SKF 96990 Glucuronide [cytosol]

931. beta-glucuronidase reaction product export SKF 96990, periplasmatic
   SKF 96990 [cytosol] => SKF 96990 [periplasm]

932. SKF 96990 diffusion extracellular to periplasm
   SKF 96990 [extracellular space] <=> SKF 96990 [periplasm]

933. SKF 89124 Glucuronide diffusion extracellular to periplasm
   SKF 89124 Glucuronide [extracellular space] <=> SKF 89124 Glucuronide [periplasm]

934. Glucuronate transport in via proton symport SKF 89124 Glucuronide, periplasmatic
   H+ [periplasm] + SKF 89124 Glucuronide [periplasm] => H+ [cytosol] + SKF 89124 Glucuronide [cytosol]

935. beta-glucuronidase reaction product export Hydroxy Ropinirole, periplasmatic
   Hydroxy Ropinirole [cytosol] => Hydroxy Ropinirole [periplasm]

936. Hydroxy Ropinirole diffusion extracellular to periplasm
   Hydroxy Ropinirole [extracellular space] <=> Hydroxy Ropinirole [periplasm]

937. rosuvastatin-glucuronide diffusion extracellular to periplasm
   rosuvastatin-glucuronide [extracellular space] <=> rosuvastatin-glucuronide [periplasm]

938. Glucuronate transport in via proton symport rosuvastatin-glucuronide, periplasmatic
   H+ [periplasm] + rosuvastatin-glucuronide [periplasm] => H+ [cytosol] + rosuvastatin-glucuronide [cytosol]

939. beta-glucuronidase reaction product export rosuvastatin, periplasmatic
   rosuvastatin [cytosol] => rosuvastatin [periplasm]

940. rosuvastatin diffusion extracellular to periplasm
   rosuvastatin [extracellular space] <=> rosuvastatin [periplasm]

941. R-6-Hydroxywarfarin Glucuronate diffusion extracellular to periplasm
   R-6-Hydroxywarfarin Glucuronate [extracellular space] <=> R-6-Hydroxywarfarin Glucuronate [periplasm]

942. Glucuronate transport in via proton symport R-6-Hydroxywarfarin Glucuronate, periplasmatic
   R-6-Hydroxywarfarin Glucuronate [periplasm] + H+ [periplasm] => R-6-Hydroxywarfarin Glucuronate [cytosol] + H+ [cytosol]

943. beta-glucuronidase reaction product export R-6-Hydroxywarfarin, periplasmatic
   R-6-Hydroxywarfarin [cytosol] => R-6-Hydroxywarfarin [periplasm]

944. R-6-Hydroxywarfarin diffusion extracellular to periplasm
   R-6-Hydroxywarfarin [extracellular space] <=> R-6-Hydroxywarfarin [periplasm]

945. R-7-Hydroxy Warfarin Glucuronate diffusion extracellular to periplasm
   R-7-Hydroxy Warfarin Glucuronate [extracellular space] <=> R-7-Hydroxy Warfarin Glucuronate [periplasm]

946. Glucuronate transport in via proton symport R-7-Hydroxy Warfarin Glucuronate, periplasmatic
   R-7-Hydroxy Warfarin Glucuronate [periplasm] + H+ [periplasm] => R-7-Hydroxy Warfarin Glucuronate [cytosol] + H+ [cytosol]

947. beta-glucuronidase reaction product export R-7-Hydroxywarfarin, periplasmatic
   R-7-Hydroxywarfarin [cytosol] => R-7-Hydroxywarfarin [periplasm]

948. R-7-Hydroxywarfarin diffusion extracellular to periplasm
   R-7-Hydroxywarfarin [extracellular space] <=> R-7-Hydroxywarfarin [periplasm]

949. R-8-Hydroxywarfarin Glucuronate diffusion extracellular to periplasm
   R-8-Hydroxywarfarin Glucuronate [extracellular space] <=> R-8-Hydroxywarfarin Glucuronate [periplasm]

950. Glucuronate transport in via proton symport R-8-Hydroxywarfarin Glucuronate, periplasmatic
   R-8-Hydroxywarfarin Glucuronate [periplasm] + H+ [periplasm] => R-8-Hydroxywarfarin Glucuronate [cytosol] + H+ [cytosol]

951. beta-glucuronidase reaction product export R-8-Hydroxywarfarin, periplasmatic
   R-8-Hydroxywarfarin [cytosol] => R-8-Hydroxywarfarin [periplasm]

952. R-8-Hydroxywarfarin diffusion extracellular to periplasm
   R-8-Hydroxywarfarin [extracellular space] <=> R-8-Hydroxywarfarin [periplasm]

953. Salicin diffusion extracellular to periplasm
   Salicin [extracellular space] <=> Salicin [periplasm]

954. salicin transport via PEP:Pyr PTS, periplasmatic
   Phosphoenolpyruvate [cytosol] + Salicin [periplasm] => Pyruvate [cytosol] + Salicin 6-phosphate [cytosol]

955. D-glucitol diffusion extracellular to periplasm
   D-glucitol [extracellular space] <=> D-glucitol [periplasm]

956. D sorbitol transport via PEPPyr PTS, periplasmatic
   Phosphoenolpyruvate [cytosol] + D-glucitol [periplasm] => Pyruvate [cytosol] + D-Sorbitol 6-phosphate [cytosol]

957. beta-glucuronidase reaction product export Sb-611855 (Intermediate Of M3), periplasmatic
   Sb-611855 (Intermediate Of M3) [cytosol] => Sb-611855 (Intermediate Of M3) [periplasm]

958. Sb-611855 (Intermediate Of M3) diffusion extracellular to periplasm
   Sb-611855 (Intermediate Of M3) [extracellular space] <=> Sb-611855 (Intermediate Of M3) [periplasm]

959. beta-glucuronidase reaction product export Sb_Y (Intermediate Of M4), periplasmatic
   Sb_Y (Intermediate Of M4) [cytosol] => Sb_Y (Intermediate Of M4) [periplasm]

960. Sb_Y (Intermediate Of M4) diffusion extracellular to periplasm
   Sb_Y (Intermediate Of M4) [extracellular space] <=> Sb_Y (Intermediate Of M4) [periplasm]

961. SCH 488128 diffusion extracellular to periplasm
   SCH 488128 [extracellular space] <=> SCH 488128 [periplasm]

962. Glucuronate transport in via proton symport SCH 488128, periplasmatic
   H+ [periplasm] + SCH 488128 [periplasm] => H+ [cytosol] + SCH 488128 [cytosol]

963. SCH 57871 Glucuronide diffusion extracellular to periplasm
   SCH 57871 Glucuronide [extracellular space] <=> SCH 57871 Glucuronide [periplasm]

964. Glucuronate transport in via proton symport SCH 57871 Glucuronide, periplasmatic
   H+ [periplasm] + SCH 57871 Glucuronide [periplasm] => H+ [cytosol] + SCH 57871 Glucuronide [cytosol]

965. beta-glucuronidase reaction product export SCH 57871, periplasmatic
   SCH 57871 [cytosol] => SCH 57871 [periplasm]

966. SCH 57871 diffusion extracellular to periplasm
   SCH 57871 [extracellular space] <=> SCH 57871 [periplasm]

967. selenite diffusion extracellular to periplasm
   selenite [extracellular space] <=> selenite [periplasm]

968. selenate diffusion extracellular to periplasm
   selenate [extracellular space] <=> selenate [periplasm]

969. D-serine diffusion extracellular to periplasm
   D-serine [extracellular space] <=> D-serine [periplasm]

970. d_Serine transport via proton symport, periplasmatic
   H+ [periplasm] + D-serine [periplasm] <=> H+ [cytosol] + D-serine [cytosol]

971. L-serine diffusion extracellular to periplasm
   L-serine [extracellular space] <=> L-serine [periplasm]

972. Major Facilitator (Mfs) Tcdb:2.A.18.8.1, periplasmatic
   H+ [periplasm] + L-serine [periplasm] => H+ [cytosol] + L-serine [cytosol]

973. Major Facilitator (Mfs) Tcdb:2.A.1.44.1, periplasmatic
   L-serine [periplasm] <=> L-serine [cytosol]

974. Nw 1689 Acyl Glucuronide diffusion extracellular to periplasm
   Nw 1689 Acyl Glucuronide [extracellular space] <=> Nw 1689 Acyl Glucuronide [periplasm]

975. Glucuronate transport in via proton symport Nw 1689 Acyl Glucuronide, periplasmatic
   H+ [periplasm] + Nw 1689 Acyl Glucuronide [periplasm] => H+ [cytosol] + Nw 1689 Acyl Glucuronide [cytosol]

976. beta-glucuronidase reaction product export Nw 1689 (N-Dealkylated Safinamide), periplasmatic
   Nw 1689 (N-Dealkylated Safinamide) [cytosol] => Nw 1689 (N-Dealkylated Safinamide) [periplasm]

977. Nw 1689 (N-Dealkylated Safinamide) diffusion extracellular to periplasm
   Nw 1689 (N-Dealkylated Safinamide) [extracellular space] <=> Nw 1689 (N-Dealkylated Safinamide) [periplasm]

978. Sulfathiazole Glucuronide diffusion extracellular to periplasm
   Sulfathiazole Glucuronide [extracellular space] <=> Sulfathiazole Glucuronide [periplasm]

979. Glucuronate transport in via proton symport Sulfathiazole Glucuronide, periplasmatic
   H+ [periplasm] + Sulfathiazole Glucuronide [periplasm] => H+ [cytosol] + Sulfathiazole Glucuronide [cytosol]

980. beta-glucuronidase reaction product export Sulfathiazole, periplasmatic
   Sulfathiazole [cytosol] => Sulfathiazole [periplasm]

981. Sulfathiazole diffusion extracellular to periplasm
   Sulfathiazole [extracellular space] <=> Sulfathiazole [periplasm]

982. Siroheme diffusion extracellular to periplasm
   Siroheme [extracellular space] <=> Siroheme [periplasm]

983. Siroheme transport via ABC system, periplasmatic
   ATP [cytosol] + H2O [cytosol] + Siroheme [periplasm] => ADP [cytosol] + H+ [cytosol] + phosphate [cytosol] + Siroheme [cytosol]

984. simvastatin-acyl-glucuronide diffusion extracellular to periplasm
   simvastatin-acyl-glucuronide [extracellular space] <=> simvastatin-acyl-glucuronide [periplasm]

985. Glucuronate transport in via proton symport simvastatin-acyl-glucuronide, periplasmatic
   H+ [periplasm] + simvastatin-acyl-glucuronide [periplasm] => H+ [cytosol] + simvastatin-acyl-glucuronide [cytosol]

986. 2-Sulfamoylacetylphenol Glucuronide diffusion extracellular to periplasm
   2-Sulfamoylacetylphenol Glucuronide [extracellular space] <=> 2-Sulfamoylacetylphenol Glucuronide [periplasm]

987. Glucuronate transport in via proton symport 2-Sulfamoylacetylphenol Glucuronide, periplasmatic
   H+ [periplasm] + 2-Sulfamoylacetylphenol Glucuronide [periplasm] => H+ [cytosol] + 2-Sulfamoylacetylphenol Glucuronide [cytosol]

988. beta-glucuronidase reaction product export 2-Sulfamoylacetylphenol, periplasmatic
   2-Sulfamoylacetylphenol [cytosol] => 2-Sulfamoylacetylphenol [periplasm]

989. 2-Sulfamoylacetylphenol diffusion extracellular to periplasm
   2-Sulfamoylacetylphenol [extracellular space] <=> 2-Sulfamoylacetylphenol [periplasm]

990. beta-glucuronidase reaction product export simvastatin dihydroxy acid form, periplasmatic
   simvastatin dihydroxy acid form [cytosol] => simvastatin dihydroxy acid form [periplasm]

991. simvastatin dihydroxy acid form diffusion extracellular to periplasm
   simvastatin dihydroxy acid form [extracellular space] <=> simvastatin dihydroxy acid form [periplasm]

992. SN38 glucuronide diffusion extracellular to periplasm
   SN38 glucuronide [extracellular space] <=> SN38 glucuronide [periplasm]

993. Glucuronate transport in via proton symport SN38 glucuronide, periplasmatic
   H+ [periplasm] + SN38 glucuronide [periplasm] => H+ [cytosol] + SN38 glucuronide [cytosol]

994. beta-glucuronidase reaction product export SN-38 (active metabolite of irinotecan), periplasmatic
   SN-38 [cytosol] => SN-38 [periplasm]

995. SN-38 diffusion extracellular to periplasm
   SN-38 [extracellular space] <=> SN-38 [periplasm]

996. sulfate diffusion extracellular to periplasm
   sulfate [extracellular space] <=> sulfate [periplasm]

997. sulfate transport in via proton symport, periplasmatic
   H+ [periplasm] + sulfate [periplasm] <=> H+ [cytosol] + sulfate [cytosol]

998. sulfate transport via ABC system, periplasmatic, EC 3.6.3.25
   ATP [cytosol] + H2O [cytosol] + sulfate [periplasm] => ADP [cytosol] + H+ [cytosol] + phosphate [cytosol] + sulfate [cytosol]

999. Spermidine diffusion extracellular to periplasm
   Spermidine [extracellular space] <=> Spermidine [periplasm]

1000. spermidine transport via ABC system, periplasmatic, EC 3.6.3.31
   ATP [cytosol] + H2O [cytosol] + Spermidine [periplasm] => ADP [cytosol] + H+ [cytosol] + phosphate [cytosol] + Spermidine [cytosol]

1001. Sulfinpyrazone Glucuronide diffusion extracellular to periplasm
   Sulfinpyrazone Glucuronide [extracellular space] <=> Sulfinpyrazone Glucuronide [periplasm]

1002. Glucuronate transport in via proton symport Sulfinpyrazone Glucuronide, periplasmatic
   H+ [periplasm] + Sulfinpyrazone Glucuronide [periplasm] => H+ [cytosol] + Sulfinpyrazone Glucuronide [cytosol]

1003. Sulfinpyrazone Sulfone Glucuronide diffusion extracellular to periplasm
   Sulfinpyrazone Sulfone Glucuronide [extracellular space] <=> Sulfinpyrazone Sulfone Glucuronide [periplasm]

1004. Glucuronate transport in via proton symport Sulfinpyrazone Sulfone Glucuronide, periplasmatic
   H+ [periplasm] + Sulfinpyrazone Sulfone Glucuronide [periplasm] => H+ [cytosol] + Sulfinpyrazone Sulfone Glucuronide [cytosol]

1005. beta-glucuronidase reaction product export Sulfinpyrazone Sulfone, periplasmatic
   Sulfinpyrazone Sulfone [cytosol] => Sulfinpyrazone Sulfone [periplasm]

1006. Sulfinpyrazone Sulfone diffusion extracellular to periplasm
   Sulfinpyrazone Sulfone [extracellular space] <=> Sulfinpyrazone Sulfone [periplasm]

1007. beta-glucuronidase reaction product export Sulfinpyrazone, periplasmatic
   Sulfinpyrazone [cytosol] => Sulfinpyrazone [periplasm]

1008. Sulfinpyrazone diffusion extracellular to periplasm
   Sulfinpyrazone [extracellular space] <=> Sulfinpyrazone [periplasm]

1009. Sitagliptin M3 (Ether Glucuronide Conjugate Of A Hydroxylated Derivative) diffusion extracellular to periplasm
   Sitagliptin M3 (Ether Glucuronide Conjugate Of A Hydroxylated Derivative) [extracellular space] <=> Sitagliptin M3 (Ether Glucuronide Conjugate Of A Hydroxylated Derivative) [periplasm]

1010. Glucuronate transport in via proton symport Sitagliptin M3 (Ether Glucuronide Conjugate Of A Hydroxylated Derivative), periplasm... <Preview truncated at 128 characters>
   H+ [periplasm] + Sitagliptin M3 (Ether Glucuronide Conjugate Of A Hydroxylated Derivative) [periplasm] => H+ [cytosol] + Sitagliptin M3 (Ether Glucuronide Conjugate Of A Hydroxylated Derivative) [cytosol]

1011. Sitagliptin M4 (N-Carbomyl Glucuronide Conjugate) diffusion extracellular to periplasm
   Sitagliptin M4 (N-Carbomyl Glucuronide Conjugate) [extracellular space] <=> Sitagliptin M4 (N-Carbomyl Glucuronide Conjugate) [periplasm]

1012. Glucuronate transport in via proton symport Sitagliptin M4 (N-Carbomyl Glucuronide Conjugate), periplasmatic
   H+ [periplasm] + Sitagliptin M4 (N-Carbomyl Glucuronide Conjugate) [periplasm] => H+ [cytosol] + Sitagliptin M4 (N-Carbomyl Glucuronide Conjugate) [cytosol]

1013. beta-glucuronidase reaction product export Sitagliptin, periplasmatic
   Sitagliptin [cytosol] => Sitagliptin [periplasm]

1014. Sitagliptin diffusion extracellular to periplasm
   Sitagliptin [extracellular space] <=> Sitagliptin [periplasm]

1015. Sucrose diffusion extracellular to periplasm
   Sucrose [extracellular space] <=> Sucrose [periplasm]

1016. sucrose transport via PEP:Pyr PTS, periplasmatic
   Phosphoenolpyruvate [cytosol] + Sucrose [periplasm] => Pyruvate [cytosol] + Sucrose 6-phosphate [cytosol]

1017. sulfoacetate diffusion extracellular to periplasm
   sulfoacetate [extracellular space] <=> sulfoacetate [periplasm]

1018. sulfoacetate transport via ABC system, periplasmatic
   ATP [cytosol] + H2O [cytosol] + sulfoacetate [periplasm] => ADP [cytosol] + H+ [cytosol] + phosphate [cytosol] + sulfoacetate [cytosol]

1019. S-4-Hydroxywarfarin Glucuronate diffusion extracellular to periplasm
   S-4-Hydroxywarfarin Glucuronate [extracellular space] <=> S-4-Hydroxywarfarin Glucuronate [periplasm]

1020. Glucuronate transport in via proton symport S-4-Hydroxywarfarin Glucuronate, periplasmatic
   S-4-Hydroxywarfarin Glucuronate [periplasm] + H+ [periplasm] => S-4-Hydroxywarfarin Glucuronate [cytosol] + H+ [cytosol]

1021. beta-glucuronidase reaction product export S-4-Hydroxywarfarin, periplasmatic
   S-4-Hydroxywarfarin [cytosol] => S-4-Hydroxywarfarin [periplasm]

1022. S-4-Hydroxywarfarin diffusion extracellular to periplasm
   S-4-Hydroxywarfarin [extracellular space] <=> S-4-Hydroxywarfarin [periplasm]

1023. S-6-Hydroxywarfarin Glucuronate diffusion extracellular to periplasm
   S-6-Hydroxywarfarin Glucuronate [extracellular space] <=> S-6-Hydroxywarfarin Glucuronate [periplasm]

1024. Glucuronate transport in via proton symport S-6-Hydroxywarfarin Glucuronate, periplasmatic
   S-6-Hydroxywarfarin Glucuronate [periplasm] + H+ [periplasm] => S-6-Hydroxywarfarin Glucuronate [cytosol] + H+ [cytosol]

1025. beta-glucuronidase reaction product export S-6-Hydroxywarfarin, periplasmatic
   S-6-Hydroxywarfarin [cytosol] => S-6-Hydroxywarfarin [periplasm]

1026. S-6-Hydroxywarfarin diffusion extracellular to periplasm
   S-6-Hydroxywarfarin [extracellular space] <=> S-6-Hydroxywarfarin [periplasm]

1027. D-Tagaturonate diffusion extracellular to periplasm
   D-Tagaturonate [extracellular space] <=> D-Tagaturonate [periplasm]

1028. D-Tagaturonate transport via ABC system, periplasmatic
   ATP [cytosol] + H2O [cytosol] + D-Tagaturonate [periplasm] => ADP [cytosol] + H+ [cytosol] + phosphate [cytosol] + D-Tagaturonate [cytosol]

1029. N-(2-Methyl-3-Chlorophenyl)-Anthranilic Acid diffusion extracellular to periplasm
   N-(2-Methyl-3-Chlorophenyl)-Anthranilic Acid [extracellular space] <=> N-(2-Methyl-3-Chlorophenyl)-Anthranilic Acid [periplasm]

1030. Glucuronate transport in via proton symport N-(2-Methyl-3-Chlorophenyl)-Anthranilic Acid, periplasmatic
   H+ [periplasm] + N-(2-Methyl-3-Chlorophenyl)-Anthranilic Acid [periplasm] => H+ [cytosol] + N-(2-Methyl-3-Chlorophenyl)-Anthranilic Acid [cytosol]

1031. Taurine diffusion extracellular to periplasm
   Taurine [extracellular space] <=> Taurine [periplasm]

1032. taurine transport via ABC system, periplasmatic, EC 3.6.3.36
   ATP [cytosol] + H2O [cytosol] + Taurine [periplasm] => ADP [cytosol] + H+ [cytosol] + phosphate [cytosol] + Taurine [cytosol]

1033. Troglitazone Glucuronide diffusion extracellular to periplasm
   Troglitazone Glucuronide [extracellular space] <=> Troglitazone Glucuronide [periplasm]

1034. Glucuronate transport in via proton symport Troglitazone Glucuronide, periplasmatic
   H+ [periplasm] + Troglitazone Glucuronide [periplasm] => H+ [cytosol] + Troglitazone Glucuronide [cytosol]

1035. beta-glucuronidase reaction product export Troglitazone, periplasmatic
   Troglitazone [cytosol] => Troglitazone [periplasm]

1036. Troglitazone diffusion extracellular to periplasm
   Troglitazone [extracellular space] <=> Troglitazone [periplasm]

1037. Tetrahydrofolate secretion, periplasmatic
   5,6,7,8-Tetrahydrofolate [cytosol] => 5,6,7,8-Tetrahydrofolate [periplasm]

1038. 5,6,7,8-Tetrahydrofolate diffusion extracellular to periplasm
   5,6,7,8-Tetrahydrofolate [extracellular space] <=> 5,6,7,8-Tetrahydrofolate [periplasm]

1039. Thiamin diffusion extracellular to periplasm
   Thiamin [extracellular space] <=> Thiamin [periplasm]

1040. thiamine transport via ABC system, periplasmatic
   ATP [cytosol] + H2O [cytosol] + Thiamin [periplasm] => ADP [cytosol] + H+ [cytosol] + phosphate [cytosol] + Thiamin [cytosol]

1041. Thiamine export via diffusion, periplasmatic
   Thiamin [cytosol] => Thiamin [periplasm]

1042. L-threonine diffusion extracellular to periplasm
   L-threonine [extracellular space] <=> L-threonine [periplasm]

1043. L-threonine reversible transport via proton symport, periplasmatic
   H+ [periplasm] + L-threonine [periplasm] <=> H+ [cytosol] + L-threonine [cytosol]

1044. beta-glucuronidase reaction product export thiomethyl-sulphoxide-conjugate-acetaminophen, periplasmatic
   thiomethyl-sulphoxide-conjugate-acetaminophen [cytosol] => thiomethyl-sulphoxide-conjugate-acetaminophen [periplasm]

1045. thiomethyl-sulphoxide-conjugate-acetaminophen diffusion extracellular to periplasm
   thiomethyl-sulphoxide-conjugate-acetaminophen [extracellular space] <=> thiomethyl-sulphoxide-conjugate-acetaminophen [periplasm]

1046. Thymidine diffusion extracellular to periplasm
   Thymidine [extracellular space] <=> Thymidine [periplasm]

1047. Thymidine Transport in via Proton Symport Reversible, periplasmatic
   H+ [periplasm] + Thymidine [periplasm] <=> H+ [cytosol] + Thymidine [cytosol]

1048. Thymidine Transport in via Sodium Symport, periplasmatic
   Sodium [periplasm] + Thymidine [periplasm] => Sodium [cytosol] + Thymidine [cytosol]

1049. beta-glucuronidase reaction product export Tolfenamic Acid 1A, periplasmatic
   Tolfenamic Acid 1A [cytosol] => Tolfenamic Acid 1A [periplasm]

1050. Tolfenamic Acid 1A diffusion extracellular to periplasm
   Tolfenamic Acid 1A [extracellular space] <=> Tolfenamic Acid 1A [periplasm]

1051. beta-glucuronidase reaction product export Tolfenamic Acid 1B, periplasmatic
   Tolfenamic Acid 1B [cytosol] => Tolfenamic Acid 1B [periplasm]

1052. Tolfenamic Acid 1B diffusion extracellular to periplasm
   Tolfenamic Acid 1B [extracellular space] <=> Tolfenamic Acid 1B [periplasm]

1053. beta-glucuronidase reaction product export Tolfenamic Acid 1X, periplasmatic
   Tolfenamic Acid 1X [cytosol] => Tolfenamic Acid 1X [periplasm]

1054. Tolfenamic Acid 1X diffusion extracellular to periplasm
   Tolfenamic Acid 1X [extracellular space] <=> Tolfenamic Acid 1X [periplasm]

1055. beta-glucuronidase reaction product export Tolfenamic Acid 2A, periplasmatic
   Tolfenamic Acid 2A [cytosol] => Tolfenamic Acid 2A [periplasm]

1056. Tolfenamic Acid 2A diffusion extracellular to periplasm
   Tolfenamic Acid 2A [extracellular space] <=> Tolfenamic Acid 2A [periplasm]

1057. beta-glucuronidase reaction product export Tolfenamic Acid 2, periplasmatic
   Tolfenamic Acid 2 [cytosol] => Tolfenamic Acid 2 [periplasm]

1058. Tolfenamic Acid 2 diffusion extracellular to periplasm
   Tolfenamic Acid 2 [extracellular space] <=> Tolfenamic Acid 2 [periplasm]

1059. beta-glucuronidase reaction product export Tolfenamic Acid 3, periplasmatic
   Tolfenamic Acid 3 [cytosol] => Tolfenamic Acid 3 [periplasm]

1060. Tolfenamic Acid 3 diffusion extracellular to periplasm
   Tolfenamic Acid 3 [extracellular space] <=> Tolfenamic Acid 3 [periplasm]

1061. beta-glucuronidase reaction product export Tolfenamic Acid 4, periplasmatic
   Tolfenamic Acid 4 [cytosol] => Tolfenamic Acid 4 [periplasm]

1062. Tolfenamic Acid 4 diffusion extracellular to periplasm
   Tolfenamic Acid 4 [extracellular space] <=> Tolfenamic Acid 4 [periplasm]

1063. N-(2-Hydroxymethyl-3-Chlorophenyl)-Anthranilic Acid  diffusion extracellular to periplasm
   N-(2-Hydroxymethyl-3-Chlorophenyl)-Anthranilic Acid [extracellular space] <=> N-(2-Hydroxymethyl-3-Chlorophenyl)-Anthranilic Acid [periplasm]

1064. Glucuronate transport in via proton symport N-(2-Hydroxymethyl-3-Chlorophenyl)-Anthranilic Acid, periplasmatic
   H+ [periplasm] + N-(2-Hydroxymethyl-3-Chlorophenyl)-Anthranilic Acid [periplasm] => H+ [cytosol] + N-(2-Hydroxymethyl-3-Chlorophenyl)-Anthranilic Acid [cytosol]

1065. N-(2-Hydroxymethyl-3-Chloro-4-Hydroxyphenyl)-Anthranilic Acid  diffusion extracellular to periplasm
   N-(2-Hydroxymethyl-3-Chloro-4-Hydroxyphenyl)-Anthranilic Acid [extracellular space] <=> N-(2-Hydroxymethyl-3-Chloro-4-Hydroxyphenyl)-Anthranilic Acid [periplasm]

1066. Glucuronate transport in via proton symport N-(2-Hydroxymethyl-3-Chloro-4-Hydroxyphenyl)-Anthranilic Acid, periplasmatic
   H+ [periplasm] + N-(2-Hydroxymethyl-3-Chloro-4-Hydroxyphenyl)-Anthranilic Acid [periplasm] => H+ [cytosol] + N-(2-Hydroxymethyl-3-Chloro-4-Hydroxyphenyl)-Anthranilic Acid [cytosol]

1067. N-(2-Formyl-3-Chlorophenyl) Anthranilic Acid  diffusion extracellular to periplasm
   N-(2-Formyl-3-Chlorophenyl) Anthranilic Acid [extracellular space] <=> N-(2-Formyl-3-Chlorophenyl) Anthranilic Acid [periplasm]

1068. Glucuronate transport in via proton symport N-(2-Formyl-3-Chlorophenyl) Anthranilic Acid, periplasmatic
   H+ [periplasm] + N-(2-Formyl-3-Chlorophenyl) Anthranilic Acid [periplasm] => H+ [cytosol] + N-(2-Formyl-3-Chlorophenyl) Anthranilic Acid [cytosol]

1069. Tolfenamic Acid M4A diffusion extracellular to periplasm
   Tolfenamic Acid M4A [extracellular space] <=> Tolfenamic Acid M4A [periplasm]

1070. Glucuronate transport in via proton symport Tolfenamic Acid M4A, periplasmatic
   H+ [periplasm] + Tolfenamic Acid M4A [periplasm] => H+ [cytosol] + Tolfenamic Acid M4A [cytosol]

1071. N-(2-Methyl-3- Chloro-4-Hydroxyphenyl)-Anthranilic Acid  diffusion extracellular to periplasm
   N-(2-Methyl-3- Chloro-4-Hydroxyphenyl)-Anthranilic Acid [extracellular space] <=> N-(2-Methyl-3- Chloro-4-Hydroxyphenyl)-Anthranilic Acid [periplasm]

1072. Glucuronate transport in via proton symport N-(2-Methyl-3- Chloro-4-Hydroxyphenyl)-Anthranilic Acid, periplasmatic
   H+ [periplasm] + N-(2-Methyl-3- Chloro-4-Hydroxyphenyl)-Anthranilic Acid [periplasm] => H+ [cytosol] + N-(2-Methyl-3- Chloro-4-Hydroxyphenyl)-Anthranilic Acid [cytosol]

1073. Tolfenamic Acid M5A diffusion extracellular to periplasm
   Tolfenamic Acid M5A [extracellular space] <=> Tolfenamic Acid M5A [periplasm]

1074. Glucuronate transport in via proton symport Tolfenamic Acid M5A, periplasmatic
   H+ [periplasm] + Tolfenamic Acid M5A [periplasm] => H+ [cytosol] + Tolfenamic Acid M5A [cytosol]

1075. Tolfenamic Acid M5B diffusion extracellular to periplasm
   Tolfenamic Acid M5B [extracellular space] <=> Tolfenamic Acid M5B [periplasm]

1076. Glucuronate transport in via proton symport Tolfenamic Acid M5B, periplasmatic
   H+ [periplasm] + Tolfenamic Acid M5B [periplasm] => H+ [cytosol] + Tolfenamic Acid M5B [cytosol]

1077. N-(2-Methyl-3-Chloro-5-Hydroxyphenyl)-Anthranilic Acid  diffusion extracellular to periplasm
   N-(2-Methyl-3-Chloro-5-Hydroxyphenyl)-Anthranilic Acid [extracellular space] <=> N-(2-Methyl-3-Chloro-5-Hydroxyphenyl)-Anthranilic Acid [periplasm]

1078. Glucuronate transport in via proton symport N-(2-Methyl-3-Chloro-5-Hydroxyphenyl)-Anthranilic Acid, periplasmatic
   H+ [periplasm] + N-(2-Methyl-3-Chloro-5-Hydroxyphenyl)-Anthranilic Acid [periplasm] => H+ [cytosol] + N-(2-Methyl-3-Chloro-5-Hydroxyphenyl)-Anthranilic Acid [cytosol]

1079. beta-glucuronidase reaction product export N-(2-Methyl-3-Chloro-5-Hydroxyphenyl)-Anthranilic Acid, periplasmatic
   N-(2-Methyl-3-Chloro-5-Hydroxyphenyl)-Anthranilic Acid [cytosol] => N-(2-Methyl-3-Chloro-5-Hydroxyphenyl)-Anthranilic Acid [periplasm]

1080. N-(2-Carboxy-3-Chlorophenyl)-Anthranilic Acid  diffusion extracellular to periplasm
   N-(2-Carboxy-3-Chlorophenyl)-Anthranilic Acid [extracellular space] <=> N-(2-Carboxy-3-Chlorophenyl)-Anthranilic Acid [periplasm]

1081. Glucuronate transport in via proton symport N-(2-Carboxy-3-Chlorophenyl)-Anthranilic Acid, periplasmatic
   H+ [periplasm] + N-(2-Carboxy-3-Chlorophenyl)-Anthranilic Acid [periplasm] => H+ [cytosol] + N-(2-Carboxy-3-Chlorophenyl)-Anthranilic Acid [cytosol]

1082. N-(2-Methyl-3-Chloro-4-Metoxyphenyl)-Anthranilic Acid  diffusion extracellular to periplasm
   N-(2-Methyl-3-Chloro-4-Metoxyphenyl)-Anthranilic Acid [extracellular space] <=> N-(2-Methyl-3-Chloro-4-Metoxyphenyl)-Anthranilic Acid [periplasm]

1083. Glucuronate transport in via proton symport N-(2-Methyl-3-Chloro-4-Metoxyphenyl)-Anthranilic Acid, periplasmatic
   H+ [periplasm] + N-(2-Methyl-3-Chloro-4-Metoxyphenyl)-Anthranilic Acid [periplasm] => H+ [cytosol] + N-(2-Methyl-3-Chloro-4-Metoxyphenyl)-Anthranilic Acid [cytosol]

1084. beta-glucuronidase reaction product export Tolfenamic Acid, periplasmatic
   Tolfenamic Acid [cytosol] => Tolfenamic Acid [periplasm]

1085. Tolfenamic Acid diffusion extracellular to periplasm
   Tolfenamic Acid [extracellular space] <=> Tolfenamic Acid [periplasm]

1086. Telmisartan Glucuronide diffusion extracellular to periplasm
   Telmisartan Glucuronide [extracellular space] <=> Telmisartan Glucuronide [periplasm]

1087. Glucuronate transport in via proton symport Telmisartan Glucuronide, periplasmatic
   H+ [periplasm] + Telmisartan Glucuronide [periplasm] => H+ [cytosol] + Telmisartan Glucuronide [cytosol]

1088. beta-glucuronidase reaction product export Telmisartan, periplasmatic
   Telmisartan [cytosol] => Telmisartan [periplasm]

1089. Telmisartan diffusion extracellular to periplasm
   Telmisartan [extracellular space] <=> Telmisartan [periplasm]

1090. beta-glucuronidase reaction product export thiomethyl-conjugate-acetaminophen, periplasmatic
   thiomethyl-conjugate-acetaminophen [cytosol] => thiomethyl-conjugate-acetaminophen [periplasm]

1091. thiomethyl-conjugate-acetaminophen diffusion extracellular to periplasm
   thiomethyl-conjugate-acetaminophen [extracellular space] <=> thiomethyl-conjugate-acetaminophen [periplasm]

1092. Trimethylamine N-oxide diffusion extracellular to periplasm
   Trimethylamine N-oxide [extracellular space] <=> Trimethylamine N-oxide [periplasm]

1093. trimethylamine diffusion extracellular to periplasm
   trimethylamine [extracellular space] <=> trimethylamine [periplasm]

1094. Tolcapone N-Acetyl Amino Glucuronide diffusion extracellular to periplasm
   Tolcapone N-Acetyl Amino Glucuronide [extracellular space] <=> Tolcapone N-Acetyl Amino Glucuronide [periplasm]

1095. Glucuronate transport in via proton symport Tolcapone N-Acetyl Amino Glucuronide, periplasmatic
   H+ [periplasm] + Tolcapone N-Acetyl Amino Glucuronide [periplasm] => H+ [cytosol] + Tolcapone N-Acetyl Amino Glucuronide [cytosol]

1096. beta-glucuronidase reaction product export Tolcapone N-Acetyl Amino Metabolite, periplasmatic
   Tolcapone N-Acetyl Amino Metabolite [cytosol] => Tolcapone N-Acetyl Amino Metabolite [periplasm]

1097. Tolcapone N-Acetyl Amino Metabolite diffusion extracellular to periplasm
   Tolcapone N-Acetyl Amino Metabolite [extracellular space] <=> Tolcapone N-Acetyl Amino Metabolite [periplasm]

1098. Tolcapone Amine Glucuronide diffusion extracellular to periplasm
   Tolcapone Amine Glucuronide [extracellular space] <=> Tolcapone Amine Glucuronide [periplasm]

1099. Glucuronate transport in via proton symport Tolcapone Amine Glucuronide, periplasmatic
   H+ [periplasm] + Tolcapone Amine Glucuronide [periplasm] => H+ [cytosol] + Tolcapone Amine Glucuronide [cytosol]

1100. beta-glucuronidase reaction product export Tolcapone Amine Derivative, periplasmatic
   Tolcapone Amine Derivative [cytosol] => Tolcapone Amine Derivative [periplasm]

1101. Tolcapone Amine Derivative diffusion extracellular to periplasm
   Tolcapone Amine Derivative [extracellular space] <=> Tolcapone Amine Derivative [periplasm]

1102. Tolcapone 3-Beta-D-Glucuronide diffusion extracellular to periplasm
   Tolcapone 3-Beta-D-Glucuronide [extracellular space] <=> Tolcapone 3-Beta-D-Glucuronide [periplasm]

1103. Glucuronate transport in via proton symport Tolcapone 3-Beta-D-Glucuronide, periplasmatic
   H+ [periplasm] + Tolcapone 3-Beta-D-Glucuronide [periplasm] => H+ [cytosol] + Tolcapone 3-Beta-D-Glucuronide [cytosol]

1104. beta-glucuronidase reaction product export Tolcapone?Ñ?è, periplasmatic
   Tolcapone [cytosol] => Tolcapone [periplasm]

1105. Tolcapone?Ñ?è diffusion extracellular to periplasm
   Tolcapone [extracellular space] <=> Tolcapone [periplasm]

1106. beta-glucuronidase reaction product export Tempol Hydroxylamine, periplasmatic
   Tempol Hydroxylamine [cytosol] => Tempol Hydroxylamine [periplasm]

1107. Tempol Hydroxylamine diffusion extracellular to periplasm
   Tempol Hydroxylamine [extracellular space] <=> Tempol Hydroxylamine [periplasm]

1108. Tempol 1-O-Glucuronide And 4-O-Glucoside diffusion extracellular to periplasm
   Tempol 1-O-Glucuronide And 4-O-Glucoside [extracellular space] <=> Tempol 1-O-Glucuronide And 4-O-Glucoside [periplasm]

1109. Glucuronate transport in via proton symport Tempol 1-O-Glucuronide And 4-O-Glucoside, periplasmatic
   H+ [periplasm] + Tempol 1-O-Glucuronide And 4-O-Glucoside [periplasm] => H+ [cytosol] + Tempol 1-O-Glucuronide And 4-O-Glucoside [cytosol]

1110. Tempol 4-O-Glucuronide diffusion extracellular to periplasm
   Tempol 4-O-Glucuronide [extracellular space] <=> Tempol 4-O-Glucuronide [periplasm]

1111. Glucuronate transport in via proton symport Tempol 4-O-Glucuronide, periplasmatic
   H+ [periplasm] + Tempol 4-O-Glucuronide [periplasm] => H+ [cytosol] + Tempol 4-O-Glucuronide [cytosol]

1112. beta-glucuronidase reaction product export Tempol 4-O-Glucoside, periplasmatic
   Tempol 4-O-Glucoside [cytosol] => Tempol 4-O-Glucoside [periplasm]

1113. Tempol 4-O-Glucoside diffusion extracellular to periplasm
   Tempol 4-O-Glucoside [extracellular space] <=> Tempol 4-O-Glucoside [periplasm]

1114. Trehalose diffusion extracellular to periplasm
   Trehalose [extracellular space] <=> Trehalose [periplasm]

1115. trehalose transport via PEP:Pyr PTS, periplasmatic, EC 2.7.1.69
   Phosphoenolpyruvate [cytosol] + Trehalose [periplasm] => Pyruvate [cytosol] + alpha,alpha-Trehalose 6-phosphate [cytosol]

1116. L-tryptophan diffusion extracellular to periplasm
   L-tryptophan [extracellular space] <=> L-tryptophan [periplasm]

1117. L-tryptophan reversible transport via proton symport, periplasmatic
   H+ [periplasm] + L-tryptophan [periplasm] <=> H+ [cytosol] + L-tryptophan [cytosol]

1118. thiomethyl-sulphoxide-acetaminophen-glucuronide diffusion extracellular to periplasm
   thiomethyl-sulphoxide-acetaminophen-glucuronide [extracellular space] <=> thiomethyl-sulphoxide-acetaminophen-glucuronide [periplasm]

1119. Glucuronate transport in via proton symport thiomethyl-sulphoxide-acetaminophen-glucuronide, periplasmatic
   H+ [periplasm] + thiomethyl-sulphoxide-acetaminophen-glucuronide [periplasm] => H+ [cytosol] + thiomethyl-sulphoxide-acetaminophen-glucuronide [cytosol]

1120. thiosulfate(2-) diffusion extracellular to periplasm
   thiosulfate(2-) [extracellular space] <=> thiosulfate(2-) [periplasm]

1121. thiosulfate transport via ABC system, periplasmatic, EC 3.6.3.25
   ATP [cytosol] + H2O [cytosol] + thiosulfate(2-) [periplasm] => ADP [cytosol] + H+ [cytosol] + phosphate [cytosol] + thiosulfate(2-) [cytosol]

1122. tetradecanoate (n-C14:0) diffusion extracellular to periplasm
   tetradecanoate (n-C14:0) [extracellular space] <=> tetradecanoate (n-C14:0) [periplasm]

1123. Tetradecanoate transport via proton symport, periplasmatic
   H+ [periplasm] + tetradecanoate (n-C14:0) [periplasm] => H+ [cytosol] + tetradecanoate (n-C14:0) [cytosol]

1124. L-tyrosine diffusion extracellular to periplasm
   L-tyrosine [extracellular space] <=> L-tyrosine [periplasm]

1125. L-tyrosine reversible transport via proton symport, periplasmatic
   H+ [periplasm] + L-tyrosine [periplasm] <=> H+ [cytosol] + L-tyrosine [cytosol]

1126. uracil diffusion extracellular to periplasm
   uracil [extracellular space] <=> uracil [periplasm]

1127. uracil transport in via proton symport, periplasmatic
   H+ [periplasm] + uracil [periplasm] => H+ [cytosol] + uracil [cytosol]

1128. Uridine diffusion extracellular to periplasm
   Uridine [extracellular space] <=> Uridine [periplasm]

1129. Uridine Transport in via Proton Symport Reversible, periplasmatic
   H+ [periplasm] + Uridine [periplasm] <=> H+ [cytosol] + Uridine [cytosol]

1130. Uridine Transport in via Sodium Symport, periplasmatic
   Sodium [periplasm] + Uridine [periplasm] => Sodium [cytosol] + Uridine [cytosol]

1131. L-valine diffusion extracellular to periplasm
   L-valine [extracellular space] <=> L-valine [periplasm]

1132. L-valine transport via ABC system, periplasmatic
   ATP [cytosol] + H2O [cytosol] + L-valine [periplasm] => ADP [cytosol] + H+ [cytosol] + phosphate [cytosol] + L-valine [cytosol]

1133. L-valine reversible transport via proton symport, periplasmatic
   H+ [periplasm] + L-valine [periplasm] <=> H+ [cytosol] + L-valine [cytosol]

1134. L-Valine Transport in via Sodium Symport, periplasmatic
   Sodium [periplasm] + L-valine [periplasm] => Sodium [cytosol] + L-valine [cytosol]

1135. Xanthine diffusion extracellular to periplasm
   Xanthine [extracellular space] <=> Xanthine [periplasm]

1136. xanthine transport in via proton symport, periplasmatic
   H+ [periplasm] + Xanthine [periplasm] => H+ [cytosol] + Xanthine [cytosol]

1137. aldehydo-D-xylose diffusion extracellular to periplasm
   aldehydo-D-xylose [extracellular space] <=> aldehydo-D-xylose [periplasm]

1138. D-xylose transport via ABC system, periplasmatic
   ATP [cytosol] + H2O [cytosol] + aldehydo-D-xylose [periplasm] => ADP [cytosol] + H+ [cytosol] + phosphate [cytosol] + aldehydo-D-xylose [cytosol]

1139. D-Xylose Reversible Transport, periplasmatic
   aldehydo-D-xylose [periplasm] <=> aldehydo-D-xylose [cytosol]

1140. Zinc diffusion extracellular to periplasm
   Zinc [extracellular space] <=> Zinc [periplasm]

1141. zinc transport via ABC system, periplasmatic, EC 3.6.3.5
   ATP [cytosol] + H2O [cytosol] + Zinc [periplasm] => ADP [cytosol] + H+ [cytosol] + phosphate [cytosol] + Zinc [cytosol]

Subsystem: Transport, periplasmatic